Glyoxylate and dicarboxylate metabolism in Enterococcus faecium UAA407
Subsystem of AGORA2 Enterococcus faecium UAA407, a genome-scale metabolic model of Enterococcus faecium UAA407, version 2.01. It holds 3 reactions and 2 genes.

1. lacaldehyde reductase (S-propane-1,2-diol forming) (LCARS), EC 1.1.1.77
   H+ + (S)-lactaldehyde + NADH <-> (S)-propane-1,2-diol + NAD+  (cytosol)
   Genes: UIS_RS04945

2. tartronate semialdehyde reductase irreversible (TRSAR)
   2-Hydroxy-3-oxopropanoate + H+ + NADH -> D-glycerate + NAD+  (cytosol)
   Genes: UIS_RS12970

3. tartronate semialdehyde reductase, NADP (TRSARry), EC 1.1.1.60
   2-Hydroxy-3-oxopropanoate + H+ + NADPH <-> D-glycerate + NADP+  (cytosol)
   Genes: UIS_RS12970

Genes: UIS_RS04945, UIS_RS12970